SRR9274939.asm1 (Gibbons-Lab/2021_microbiome_course_data): ATP-driven transport
Organism: an organism or community that the file does not name
12 reactions and 14 genes.
The model file names no subsystems; reactions are grouped by the subsystem or pathway that their identifiers have in BiGG, VMH, KEGG or MetaCyc, so a group may be only a fragment of its pathway.

1. L-arginine transport via ABC system, EC 3.6.3.21
   L-Arginine [extracellular space] + ATP [cytosol] + H2O [cytosol] -> ADP [cytosol] + L-Arginine [cytosol] + H+ [cytosol] + Phosphate [cytosol]
   Genes: k141_26_121 or k141_26_175 or k141_52_34 or (k141_26_121 and k141_52_33) or (k141_26_121 and k141_26_122 and k141_52_33)

2. L-asparagine transport via ABC system
   L-Asparagine [extracellular space] + ATP [cytosol] + H2O [cytosol] -> ADP [cytosol] + L-Asparagine [cytosol] + H+ [cytosol] + Phosphate [cytosol]
   Genes: k141_26_121 or k141_26_175 or k141_52_34

3. Glycine transport via ABC system
   ATP [cytosol] + Glycine [extracellular space] + H2O [cytosol] -> ADP [cytosol] + Glycine [cytosol] + H+ [cytosol] + Phosphate [cytosol]
   Genes: k141_26_121 or k141_26_175 or k141_52_34

4. L-lysine transport via ABC system, EC 3.6.3.21
   ATP [cytosol] + H2O [cytosol] + L-Lysine [extracellular space] -> ADP [cytosol] + H+ [cytosol] + L-Lysine [cytosol] + Phosphate [cytosol]
   Genes: k141_26_121 or k141_26_175 or k141_26_178 or k141_52_34

5. NAabc
   ATP [cytosol] + H2O [cytosol] + Sodium [extracellular space] -> ADP [cytosol] + H+ [cytosol] + Sodium [cytosol] + Phosphate [cytosol]
   Genes: k141_27_154 or k141_60_107

6. NO3abc
   ATP [cytosol] + H2O [cytosol] + Nitrate [extracellular space] -> ADP [cytosol] + H+ [cytosol] + Nitrate [cytosol] + Phosphate [cytosol]
   Genes: k141_26_203

7. PHEabc
   ATP [cytosol] + H2O [cytosol] + L-Phenylalanine [extracellular space] -> ADP [cytosol] + H+ [cytosol] + L-Phenylalanine [cytosol] + Phosphate [cytosol]
   Genes: k141_26_121 or k141_26_175 or k141_52_34

8. Raffinose transport via ABC system (import)
   ATP [cytosol] + H2O [cytosol] + Raffinose [extracellular space] -> ADP [cytosol] + H+ [cytosol] + Phosphate [cytosol] + Raffinose [cytosol]
   Genes: k141_27_117

9. L-serine transport via ABC system
   ATP [cytosol] + H2O [cytosol] + L-Serine [extracellular space] -> ADP [cytosol] + H+ [cytosol] + Phosphate [cytosol] + L-Serine [cytosol]
   Genes: k141_26_121 or k141_26_175 or k141_52_34

10. L-threonine transport via ABC system
   ATP [cytosol] + H2O [cytosol] + L-Threonine [extracellular space] -> ADP [cytosol] + H+ [cytosol] + Phosphate [cytosol] + L-Threonine [cytosol]
   Genes: k141_26_121 or k141_26_175 or k141_52_34 or (k141_27_199 and k141_27_200 and k141_27_201 and k141_27_202)

11. TRPabc
   ATP [cytosol] + H2O [cytosol] + L-Tryptophan [extracellular space] -> ADP [cytosol] + H+ [cytosol] + Phosphate [cytosol] + L-Tryptophan [cytosol]
   Genes: k141_26_121 or k141_26_175 or k141_52_34

12. TYRabc
   ATP [cytosol] + H2O [cytosol] + L-Tyrosine [extracellular space] -> ADP [cytosol] + H+ [cytosol] + Phosphate [cytosol] + L-Tyrosine [cytosol]
   Genes: k141_26_121 or k141_26_175 or k141_52_34

Genes: k141_26_121, k141_26_175, k141_52_34, k141_52_33, k141_26_122, k141_26_178, k141_27_154, k141_60_107, k141_26_203, k141_27_117, k141_27_199, k141_27_200, k141_27_201, k141_27_202